Glycine and Serine Metabolism in an organism or community that the file does not name
Subsystem of 1338_or_mb1_mdr_rdr_dp_mb2_lib_bz_fix (JorgeAEP/JorgeEspejel_MasterThesis), a genome-scale metabolic model of an organism or community that the file does not name. It holds 14 reactions and 18 genes.
The model file names no subsystems; reactions are grouped by the subsystem or pathway that their identifiers have in BiGG, VMH, KEGG or MetaCyc, so a group may be only a fragment of its pathway.

1. 4-hydroxy-L-threonine aldolase
   4-Hydroxy-L-threonine ⇌ Glycolaldehyde + Glycine  (cytosol)
   Genes: JHFHOD_04738

2. Glycine hydroxymethyltransferase, reversible, EC 2.1.2.1
   L-Serine + 5,6,7,8-Tetrahydrofolate ⇌ Glycine + H2O + 5,10-Methylenetetrahydrofolate  (cytosol)
   Genes: JHFHOD_03656

3. Glycine C-acetyltransferase, EC 2.3.1.29, 2.3.1.37
   Acetyl-CoA + Glycine ⇌ L-2-Amino-3-oxobutanoate + Coenzyme A  (cytosol)
   Genes: JHFHOD_01413 or JHFHOD_02815

4. (S)-alpha-hydroxyglutarate dehydrogenase, EC 1.1.1.272, 1.1.1.399
   (S)-2-Hydroxyglutarate + Nicotinamide adenine dinucleotide ⇌ 2-Oxoglutarate + H+ + Nicotinamide adenine dinucleotide - reduced  (cytosol)
   Genes: JHFHOD_00003 or JHFHOD_05708

5. D-serine dehydrogenase
   Nicotinamide adenine dinucleotide phosphate + D-Serine ⇌ 2-Aminomalonate semialdehyde + H+ + Nicotinamide adenine dinucleotide phosphate - reduced  (cytosol)
   Genes: JHFHOD_04019

6. L-serine dehydrogenase, EC 1.1.1.276
   Nicotinamide adenine dinucleotide phosphate + L-Serine ⇌ 2-Aminomalonate semialdehyde + H+ + Nicotinamide adenine dinucleotide phosphate - reduced  (cytosol)
   Genes: JHFHOD_04019 or JHFHOD_05089 or JHFHOD_05980

7. Glycerate kinase, EC 2.7.1.165, 2.7.1.31
   ATP + (R)-Glycerate → D-Glycerate 2-phosphate + ADP + H+  (cytosol)
   Genes: JHFHOD_02242

8. Homoserine dehydrogenase  NADH   irreversible, EC 1.1.1.3
   L-Aspartate 4-semialdehyde + H+ + Nicotinamide adenine dinucleotide - reduced → L-Homoserine + Nicotinamide adenine dinucleotide  (cytosol)
   Genes: JHFHOD_01799

9. Phosphoglycerate dehydrogenase, EC 1.1.1.95
   3-Phospho-D-glycerate + Nicotinamide adenine dinucleotide → 3-Phosphohydroxypyruvate + H+ + Nicotinamide adenine dinucleotide - reduced  (cytosol)
   Genes: JHFHOD_00003 or JHFHOD_02516

10. Phosphoserine transaminase, EC 2.6.1.52
   3-Phosphohydroxypyruvate + L-Glutamate → 2-Oxoglutarate + O-Phospho-L-serine  (cytosol)
   Genes: JHFHOD_02611

11. Phosphoserine phosphatase (L-serine), EC 3.1.3.3
   H2O + O-Phospho-L-serine → Phosphate + L-Serine  (cytosol)
   Genes: JHFHOD_03271 or JHFHOD_05880

12. L-serine deaminase, EC 4.3.1.15, 4.3.1.17, 4.3.1.19
   L-Serine → Ammonium + Pyruvate  (cytosol)
   Genes: JHFHOD_04734

13. Sarcosine oxidase, EC 1.5.3.1
   H2O + O2 + Sarcosine → Formaldehyde + Glycine + Hydrogen peroxide  (cytosol)
   Genes: JHFHOD_02538

14. L-threonine dehydrogenase, EC 1.1.1.103
   Nicotinamide adenine dinucleotide + L-Threonine → L-2-Amino-3-oxobutanoate + H+ + Nicotinamide adenine dinucleotide - reduced  (cytosol)
   Genes: JHFHOD_01745

Genes: JHFHOD_04738, JHFHOD_00003, JHFHOD_05708, JHFHOD_04019, JHFHOD_03656, JHFHOD_01413, JHFHOD_02815, JHFHOD_02242, JHFHOD_01799, JHFHOD_05089, JHFHOD_05980, JHFHOD_02516, JHFHOD_02611, JHFHOD_03271, JHFHOD_05880, JHFHOD_02538, JHFHOD_04734, JHFHOD_01745